Path2Models BMID000000141170: Vitamin B6 metabolism
Organism: Vibrio parahaemolyticus serotype O3:K6 (strain RIMD 2210633)
18 reactions and 16 genes.
The model assigns no subsystems; reactions are grouped by the KEGG pathway of their KEGG reaction, so a group may be only a fragment of its pathway. Arrows are two-way because the pipeline did not curate directions.

1. Pyridoxamine-5'-phosphate:oxygen oxidoreductase (deaminating), EC 1.4.3.5
   H2O + pyridoxamine 5'-phosphate(1-) + dioxygen <-> NH4(+) + pyridoxal 5'-phosphate + hydrogen peroxide  (intracellular)
   Genes: pdxH [VPA1730] or MetaCyc_GHK4_4970_MONOMER

2. Pyridoxamine:oxygen oxidoreductase (deaminating), EC 1.4.3.5
   H2O + dioxygen + pyridoxaminium(1+) <-> NH4(+) + hydrogen peroxide + pyridoxal  (intracellular)
   Genes: pdxH [VPA1730]

3. ATP:pyridoxal 5'-phosphotransferase, EC 2.7.1.35
   H(+) + pyridoxal 5'-phosphate + ADP <-> ATP + pyridoxal  (intracellular)
   Genes: pdxY [VP1366] or pdxY [VPA1632] or MetaCyc_GHK4_4872_MONOMER or MetaCyc_GHK4_1417_MONOMER

4. Pyridoxine:oxygen oxidoreductase (deaminating), EC 1.1.3.12, 1.4.3.5
   dioxygen + pyridoxine <-> hydrogen peroxide + pyridoxal  (intracellular)
   Genes: pdxH [VPA1730]

5. Pyridoxine:NADP+ 4-oxidoreductase, EC 1.1.1.65
   H(+) + pyridoxal + NADPH <-> pyridoxine + NADP(+)  (intracellular)
   Genes: pdxH [VPA1730]

6. ATP:pyridoxine 5'-phosphotransferase, EC 2.7.1.-, 2.7.1.35
   H(+) + pyridoxine 5'-phosphate(2-) + ADP <-> ATP + pyridoxine  (intracellular)
   Genes: pdxY [VP1366] or pdxY [VPA1632] or MetaCyc_GHK4_4872_MONOMER or MetaCyc_GHK4_1417_MONOMER

7. pyridoxine-5'-phosphate phosphohydrolase, EC 3.1.3.74
   H2O + pyridoxine 5'-phosphate(2-) <-> pyridoxine + phosphate  (intracellular)
   Genes: pdxY [VP1366] or pdxY [VPA1632]

8. pyridoxal-5'-phosphate phosphohydrolase, EC 3.1.3.74
   pyridoxal + phosphate <-> pyridoxal 5'-phosphate + H2O  (intracellular)
   Genes: pdxY [VP1366] or pdxY [VPA1632]

9. Pyridoxine 5-phosphate:oxygen oxidoreductase, EC 1.4.3.5
   dioxygen + pyridoxine 5'-phosphate(2-) <-> pyridoxal 5'-phosphate + hydrogen peroxide  (intracellular)
   Genes: pdxH [VPA1730] or MetaCyc_GHK4_4970_MONOMER

10. ATP:pyridoxal 5'-phosphotransferase, EC 2.7.1.35
   H(+) + pyridoxamine 5'-phosphate(1-) + ADP <-> ATP + pyridoxaminium(1+)  (intracellular)
   Genes: pdxY [VP1366] or pdxY [VPA1632] or MetaCyc_GHK4_4872_MONOMER or MetaCyc_GHK4_1417_MONOMER

11. pyridoxamine-5'-phosphate phosphohydrolase, EC 3.1.3.74
   H2O + pyridoxamine 5'-phosphate(1-) <-> pyridoxaminium(1+) + phosphate  (intracellular)
   Genes: pdxY [VP1366] or pdxY [VPA1632]

12. pyridoxine 5'-phosphate synthase, EC 2.6.99.2
   H(+) + 2 H2O + pyridoxine 5'-phosphate(2-) + phosphate <-> 3-ammonio-2-oxopropyl phosphate(1-) + 1-deoxy-D-xylulose 5-phosphate(2-)  (intracellular)
   Genes: pdxJ [VP2569] or MetaCyc_GHK4_2637_MONOMER

13. R07406, EC 1.1.1.262
   2 H(+) + (2S)-2-amino-3-oxo-4-(phosphonatooxy)butanoate <-> 3-ammonio-2-oxopropyl phosphate(1-) + CO(2)  (intracellular)

14. O-Phospho-4-hydroxy-L-threonine phospho-lyase (adding water), EC 4.2.3.1
   H2O + 4-(phosphonooxy)-L-threonine <-> 4-hydroxy-L-threonine + phosphate  (intracellular)
   Genes: thrC [VP0496]

15. NAD-dependent threonine 4-phosphate dehydrogenase, EC 1.1.1.262
   2 H(+) + NADH(2-) + (2S)-2-amino-3-oxo-4-(phosphonatooxy)butanoate <-> 4-(phosphonooxy)-L-threonine + NAD(+)  (intracellular)
   Genes: pdxA [VP0337] or MetaCyc_GHK4_348_MONOMER

16. 4-phospho-D-erythronate:NAD+ 2-oxidoreductase, EC 1.1.1.290
   H(+) + NADH(2-) + (R)-3-hydroxy-2-oxo-4-(phosphonatoooxy)butanoate <-> 4-O-phosphonato-D-erythronate(3-) + NAD(+)  (intracellular)
   Genes: VP_RS10650 [VP2193] or MetaCyc_GHK4_2250_MONOMER

17. D-erythrose 4-phosphate:NAD+ oxidoreductase, EC 1.2.1.72
   H2O + D-erythrose 4-phosphate(2-) + NAD(+) <-> 2 H(+) + NADH(2-) + 4-O-phosphonato-D-erythronate(3-)  (intracellular)
   Genes: epd [VP2601] or MetaCyc_GHK4_2669_MONOMER

18. O-Phospho-4-hydroxy-L-threonine:2-oxoglutarate aminotransferase, EC 2.6.1.52
   2-oxoglutarate + 4-(phosphonooxy)-L-threonine <-> (R)-3-hydroxy-2-oxo-4-(phosphonatoooxy)butanoate + L-glutamate  (intracellular)
   Genes: serC [VP1247] or MetaCyc_GHK4_1296_MONOMER

Genes: pdxH, MetaCyc_GHK4_4970_MONOMER, pdxY, MetaCyc_GHK4_4872_MONOMER, MetaCyc_GHK4_1417_MONOMER, thrC, pdxA, MetaCyc_GHK4_348_MONOMER, serC, MetaCyc_GHK4_1296_MONOMER, VP_RS10650, MetaCyc_GHK4_2250_MONOMER, epd, MetaCyc_GHK4_2669_MONOMER, pdxJ, MetaCyc_GHK4_2637_MONOMER